# Phosphatidylcholine Biosynthesis PC(20:1(11Z)/22:0) (SMP0014612, PW015483)

Organism: Homo sapiens
Category: Metabolite Pathway / Metabolic

## Reactions and transport
1. PS(20:1(11Z)/22:0) => Carbon dioxide + PE(20:1(11Z)/22:0); catalysed by Phosphatidylserine decarboxylase proenzyme (PISD)
2. S-Adenosylmethionine + PE(20:1(11Z)/22:0) => S-Adenosylhomocysteine + PE-NMe(20:1(11Z)/22:0); catalysed by Phosphatidylethanolamine N-methyltransferase (PEMT)
3. PE-NMe(20:1(11Z)/22:0) + S-Adenosylmethionine => S-Adenosylhomocysteine + PE-NMe2(20:1(11Z)/22:0); catalysed by Phosphatidylethanolamine N-methyltransferase (PEMT); EC 2.1.1.71
4. PE-NMe2(20:1(11Z)/22:0) + S-Adenosylmethionine => S-Adenosylhomocysteine + PC(20:1(11Z)/22:0); catalysed by Phosphatidylethanolamine N-methyltransferase (PEMT); EC 2.1.1.71
5. Ethanolamine + Adenosine triphosphate => Adenosine diphosphate + Hydrogen Ion + O-Phosphoethanolamine; catalysed by Choline kinase alpha (CHKA); EC 2.7.1.82
6. Cytidine triphosphate + O-Phosphoethanolamine => CDP-Ethanolamine + Pyrophosphate; catalysed by Ethanolamine-phosphate cytidylyltransferase (PCYT2); EC 2.7.7.14
7. DG(20:1(11Z)/22:0/0:0) + CDP-Ethanolamine => Cytidine monophosphate + PE(20:1(11Z)/22:0); catalysed by Choline/ethanolaminephosphotransferase 1 (CEPT1)
8. Choline + Adenosine triphosphate => Adenosine diphosphate + Phosphorylcholine; catalysed by Choline kinase alpha (CHKA)
9. Cytidine triphosphate + Phosphorylcholine => CDP-Choline + Pyrophosphate; catalysed by Choline-phosphate cytidylyltransferase A (PCYT1A); EC 2.7.7.15
10. DG(20:1(11Z)/22:0/0:0) + CDP-Choline => Cytidine monophosphate + PC(20:1(11Z)/22:0) + Hydrogen Ion; catalysed by Choline/ethanolaminephosphotransferase 1 (CEPT1)

## Proteins
Phosphatidylethanolamine N-methyltransferase (PEMT, Q9UBM1); Phosphatidylserine decarboxylase proenzyme (PISD, Q9UG56); Ethanolamine-phosphate cytidylyltransferase (PCYT2, Q99447); Choline/ethanolaminephosphotransferase 1 (CEPT1, Q9Y6K0); Choline kinase alpha (CHKA, P35790); Choline-phosphate cytidylyltransferase A (PCYT1A, P49585)

## Metabolites
Adenosine diphosphate; Adenosine triphosphate; CDP-Choline; CDP-Ethanolamine; Carbon dioxide; Choline; Cytidine monophosphate; Cytidine triphosphate; DG(20:1(11Z)/22:0/0:0); Ethanolamine; Hydrogen Ion; O-Phosphoethanolamine; PC(20:1(11Z)/22:0); PE(20:1(11Z)/22:0); PE-NMe(20:1(11Z)/22:0); PE-NMe2(20:1(11Z)/22:0); PS(20:1(11Z)/22:0); Phosphorylcholine; Pyrophosphate; S-Adenosylhomocysteine; S-Adenosylmethionine

## Summary
Phosphatidylcholines (PC) are a class of phospholipids that incorporate a phosphocholine headgroup into a diacylglycerol backbone. They are the most abundant phospholipid in eukaryotic cell membranes and has both structural and signalling roles. In eukaryotes, there exist two phosphatidylcholine biosynthesis pathways: the Kennedy pathway and the methylation pathway. The Kennedy pathway begins with the direct phosphorylation of free choline into phosphocholine followed by conversion into CDP-choline and subsequently phosphatidylcholine. It is the major synthesis route in animals. The methylation pathway involves the 3 successive methylations of phosphatidylethanolamine to form phosphatidylcholine. The first reaction of the Kennedy pathway involves the cytosol-localized enzyme choline/ethanolamine kinase catalyzing the conversion of choline into phosphocholine. Second, choline-phosphate cytidylyltransferase, localized to the endoplasmic reticulum membrane, catalyzes the conversion of phosphocholine to CDP-choline. Last, choline/ethanolaminephosphotransferase catalyzes phosphatidylcholine biosynthesis from CDP-choline. It requires either magnesium or manganese ions as cofactors. A parallel Kennedy pathway forms phosphatidylethanolamine from ethanolamine - the only difference being a different enzyme, ethanolamine-phosphate cytidylyltransferase, catalyzing the second step. Phosphatidylethanolamine is also synthesized from phosphatidylserine in the mitochondrial membrane by phosphatidylserine decarboxylase. Phosphatidylethanolamine funnels into the methylation pathway in which phosphatidylethanolamine N-methyltransferase (PEMT) then catalyzes three sequential N-methylation steps to convert phosphatidylethanolamine to phosphatidylcholine. PEMT uses S-adenosyl-L-methionine as a methyl donor.

## References
PMID 19915674, PMID 22791820, PMID 10893425, PMID 24387990, PMID 24387991, PMID 7918629, PMID 9083101, PMID 14702039